Arginine and proline metabolism in Malacoplasma penetrans HF-2
Subsystem of 272633.4 (emmamglass/ProbioticsAndWomensHealth), a genome-scale metabolic model of Malacoplasma penetrans HF-2. It holds 9 reactions and 9 genes.
The model file names no subsystems; reactions are grouped by the subsystem or pathway that their identifiers have in BiGG, VMH, KEGG or MetaCyc, so a group may be only a fragment of its pathway.
The model names genes by KEGG entries, such as lagg:B0E33_10030. These are probably homologs, not this organism's own genes.

- 4-Guanidinobutanamide + H2O => 4-Guanidinobutanoate + NH3 in the cytosol. 4-Guanidinobutanamide amidohydrolase (EC 3.5.1.4), encoded by lagg:B0E33_10030 or vei:Veis_0353.
- L-Arginine + H2O => Citrulline + NH3 in the cytosol. ARGININE-DEIMINASE-RXN (EC 3.5.3.6), encoded by mpe:MYPE6080.
- Putrescine + Acetyl-CoA => N-Acetylputrescine + CoA + H+ in the cytosol. Acetyl-Coa:Putrescine N-Acetyltransferase (EC 2.3.1.57), encoded by add:HUW48_20365 or fbu:UJ101_02675.
- Ornithine + Carbamoylphosphate => Phosphate + H+ + Citrulline in the cytosol. Carbamoyl-phosphate:L-ornithine carbamoyltransferase (EC 2.1.3.3), encoded by stq:Spith_0607 or mpe:MYPE6090.
- N4-Acetylaminobutanal + H2O + NAD <=> 4-Acetamidobutanoate + NADH + 2 H+ in the cytosol. N4-Acetylaminobutanal:NAD+ oxidoreductase (EC 1.2.1.3), encoded by mpe:MYPE4110 or mpe:MYPE3920.
- 4-Aminobutanal + H2O + NADP <=> GABA + NADPH + 2 H+ in the cytosol. 4-Aminobutyraldehyde:NAD+ oxidoreductase (EC 1.2.1.3), encoded by mpe:MYPE4110 or mpe:MYPE3920.
- H2O + NAD + 4-Aminobutanal <=> NADH + 2 H+ + GABA in the cytosol. 1-pyrroline dehydrogenase (EC 1.2.1.-, 1.2.1.19, 1.2.1.3), encoded by mpe:MYPE4110 or mpe:MYPE3920.
- FAD + L-Proline <=> H+ + FADH2 + 1-Pyrroline-5-carboxylate in the cytosol. Proline dehydrogenase (EC 1.5.99.8), no gene assigned.
- NADP + L-Proline <=> NADPH + 2 H+ + 1-Pyrroline-5-carboxylate in the cytosol. L-Proline:NADP+ 5-oxidoreductase (EC 1.5.1.2), no gene assigned.

Genes: lagg:B0E33_10030, vei:Veis_0353, mpe:MYPE6080, add:HUW48_20365, fbu:UJ101_02675, stq:Spith_0607, mpe:MYPE6090, mpe:MYPE4110, mpe:MYPE3920